Clostridium_butyricum_E4_str__BoNT_E_BL5262_SEED_model (marcelo-nd/bacarena_DF): Phosphonate and phosphinate metabolism
Organism: Clostridium butyricum
3 reactions and 4 genes.
The model file names no subsystems; reactions are grouped by the subsystem or pathway that their identifiers have in BiGG, VMH, KEGG or MetaCyc, so a group may be only a fragment of its pathway.

- CTP + Ciliatine <-> PPi + H+ + CMPciliatine in the cytosol_0. CTP:ethanolamine-phosphate cytidylyltransferase (EC 2.7.7.14), encoded by fig|632245.3.peg.1130.
- Pyruvate + Ciliatine <-> L-Alanine + Phosphonoacetaldehyde in the cytosol_0. (2-Aminoethyl)phosphonate:pyruvate aminotransferase (EC 2.6.1.37), encoded by fig|632245.3.peg.3637 or fig|632245.3.peg.3753.
- H2O + Phosphonoacetaldehyde -> Phosphate + H+ + Acetaldehyde in the cytosol_0. 2-Phosphonoacetaldehyde phosphonohydrolase (EC 3.11.1.1), encoded by fig|632245.3.peg.3754.

Genes: fig|632245.3.peg.1130, fig|632245.3.peg.3754, fig|632245.3.peg.3637, fig|632245.3.peg.3753